modelKMX_Inulinase (edkerk/pcSecYeastSpecies): Reactions with no subsystem (part 102 of 106)
Organism: an organism or community that the file does not name
17131 reactions and 738 genes.

16971. r_KLMA_30511_peptide_translation
   1035 ATP + 2070 H2O + 1035 GTP + 40 Val-tRNA(Val) + 25 Ile-tRNA(Ile) + 43 Leu-tRNA(Leu) + 2 Trp-tRNA(Trp) + 6 Met-tRNA(Met) + 4 Cys-tRNA(Cys) + 9 His-tRNA(His) + 11 Tyr-tRNA(Tyr) + 29 Ala-tRNA(Ala) + 21 Asn-tRNA(Asn) + 18 Gln-tRNA(Gln) + 28 Gly-tRNA(Gly) + 78 Lys-tRNA(Lys) + 18 Phe-tRNA(Phe) + 22 Pro-tRNA(Pro) + 35 Ser-tRNA(Ser) + 33 Thr-tRNA(Thr) + 35 Asp-tRNA(Asp) + 18 s_0428 + 42 s_0748 → 2070 H+ + 1035 ADP + 2070 phosphate + 1035 GDP + 40 tRNA(Val), cytoplasmic + 25 tRNA(Ile), cytoplasmic + 43 tRNA(Leu), cytoplasmic + 2 tRNA(Trp), cytoplasmic + 6 tRNA(Met), cytoplasmic + 4 tRNA(Cys), cytoplasmic + 9 tRNA(His), cytoplasmic + 11 tRNA(Tyr), cytoplasmic + 29 tRNA(Ala), cytoplasmic + 21 tRNA(Asn), cytoplasmic + 18 tRNA(Gln), cytoplasmic + 28 tRNA(Gly), cytoplasmic + 78 tRNA(Lys), cytoplasmic + 18 tRNA(Phe), cytoplasmic + 22 tRNA(Pro), cytoplasmic + 35 tRNA(Ser), cytoplasmic + 33 tRNA(Thr), cytoplasmic + 35 tRNA(Asp), cytoplasmic + 18 s_1583 + 42 s_1591 + KLMA 30511 peptide  (cytoplasm)

16972. r_KLMA_30548_peptide_translation
   977 ATP + 1954 H2O + 977 GTP + 27 Val-tRNA(Val) + 34 Ile-tRNA(Ile) + 52 Leu-tRNA(Leu) + Trp-tRNA(Trp) + 15 Met-tRNA(Met) + 5 Cys-tRNA(Cys) + 6 His-tRNA(His) + 9 Tyr-tRNA(Tyr) + 38 Ala-tRNA(Ala) + 24 Asn-tRNA(Asn) + 20 Gln-tRNA(Gln) + 28 Gly-tRNA(Gly) + 41 Lys-tRNA(Lys) + 14 Phe-tRNA(Phe) + 17 Pro-tRNA(Pro) + 32 Ser-tRNA(Ser) + 28 Thr-tRNA(Thr) + 32 Asp-tRNA(Asp) + 33 s_0428 + 32 s_0748 → 1954 H+ + 977 ADP + 1954 phosphate + 977 GDP + 27 tRNA(Val), cytoplasmic + 34 tRNA(Ile), cytoplasmic + 52 tRNA(Leu), cytoplasmic + tRNA(Trp), cytoplasmic + 15 tRNA(Met), cytoplasmic + 5 tRNA(Cys), cytoplasmic + 6 tRNA(His), cytoplasmic + 9 tRNA(Tyr), cytoplasmic + 38 tRNA(Ala), cytoplasmic + 24 tRNA(Asn), cytoplasmic + 20 tRNA(Gln), cytoplasmic + 28 tRNA(Gly), cytoplasmic + 41 tRNA(Lys), cytoplasmic + 14 tRNA(Phe), cytoplasmic + 17 tRNA(Pro), cytoplasmic + 32 tRNA(Ser), cytoplasmic + 28 tRNA(Thr), cytoplasmic + 32 tRNA(Asp), cytoplasmic + 33 s_1583 + 32 s_1591 + KLMA 30548 peptide  (cytoplasm)

16973. r_KLMA_30549_peptide_translation
   949 ATP + 1898 H2O + 949 GTP + 26 Val-tRNA(Val) + 29 Ile-tRNA(Ile) + 38 Leu-tRNA(Leu) + 10 Met-tRNA(Met) + 2 Cys-tRNA(Cys) + 18 His-tRNA(His) + 6 Tyr-tRNA(Tyr) + 28 Ala-tRNA(Ala) + 24 Asn-tRNA(Asn) + 22 Gln-tRNA(Gln) + 18 Gly-tRNA(Gly) + 60 Lys-tRNA(Lys) + 12 Phe-tRNA(Phe) + 21 Pro-tRNA(Pro) + 43 Ser-tRNA(Ser) + 15 Thr-tRNA(Thr) + 34 Asp-tRNA(Asp) + 25 s_0428 + 43 s_0748 → 1898 H+ + 949 ADP + 1898 phosphate + 949 GDP + 26 tRNA(Val), cytoplasmic + 29 tRNA(Ile), cytoplasmic + 38 tRNA(Leu), cytoplasmic + 10 tRNA(Met), cytoplasmic + 2 tRNA(Cys), cytoplasmic + 18 tRNA(His), cytoplasmic + 6 tRNA(Tyr), cytoplasmic + 28 tRNA(Ala), cytoplasmic + 24 tRNA(Asn), cytoplasmic + 22 tRNA(Gln), cytoplasmic + 18 tRNA(Gly), cytoplasmic + 60 tRNA(Lys), cytoplasmic + 12 tRNA(Phe), cytoplasmic + 21 tRNA(Pro), cytoplasmic + 43 tRNA(Ser), cytoplasmic + 15 tRNA(Thr), cytoplasmic + 34 tRNA(Asp), cytoplasmic + 25 s_1583 + 43 s_1591 + KLMA 30549 peptide  (cytoplasm)

16974. r_KLMA_30594_peptide_translation
   541 ATP + 1082 H2O + 541 GTP + 19 Val-tRNA(Val) + 12 Ile-tRNA(Ile) + 20 Leu-tRNA(Leu) + 3 Trp-tRNA(Trp) + 4 Met-tRNA(Met) + 5 Cys-tRNA(Cys) + 6 His-tRNA(His) + 10 Tyr-tRNA(Tyr) + 24 Ala-tRNA(Ala) + 8 Asn-tRNA(Asn) + 5 Gln-tRNA(Gln) + 22 Gly-tRNA(Gly) + 25 Lys-tRNA(Lys) + 9 Phe-tRNA(Phe) + 9 Pro-tRNA(Pro) + 21 Ser-tRNA(Ser) + 10 Thr-tRNA(Thr) + 22 Asp-tRNA(Asp) + 10 s_0428 + 26 s_0748 → 1082 H+ + 541 ADP + 1082 phosphate + 541 GDP + 19 tRNA(Val), cytoplasmic + 12 tRNA(Ile), cytoplasmic + 20 tRNA(Leu), cytoplasmic + 3 tRNA(Trp), cytoplasmic + 4 tRNA(Met), cytoplasmic + 5 tRNA(Cys), cytoplasmic + 6 tRNA(His), cytoplasmic + 10 tRNA(Tyr), cytoplasmic + 24 tRNA(Ala), cytoplasmic + 8 tRNA(Asn), cytoplasmic + 5 tRNA(Gln), cytoplasmic + 22 tRNA(Gly), cytoplasmic + 25 tRNA(Lys), cytoplasmic + 9 tRNA(Phe), cytoplasmic + 9 tRNA(Pro), cytoplasmic + 21 tRNA(Ser), cytoplasmic + 10 tRNA(Thr), cytoplasmic + 22 tRNA(Asp), cytoplasmic + 10 s_1583 + 26 s_1591 + KLMA 30594 peptide  (cytoplasm)

16975. r_KLMA_30649_peptide_translation
   573 ATP + 1146 H2O + 573 GTP + 20 Val-tRNA(Val) + 19 Ile-tRNA(Ile) + 25 Leu-tRNA(Leu) + 3 Trp-tRNA(Trp) + 7 Met-tRNA(Met) + 4 Cys-tRNA(Cys) + 10 His-tRNA(His) + 8 Tyr-tRNA(Tyr) + 25 Ala-tRNA(Ala) + 11 Asn-tRNA(Asn) + 16 Gln-tRNA(Gln) + 25 Gly-tRNA(Gly) + 21 Lys-tRNA(Lys) + 6 Phe-tRNA(Phe) + 9 Pro-tRNA(Pro) + 23 Ser-tRNA(Ser) + 17 Thr-tRNA(Thr) + 17 Asp-tRNA(Asp) + 8 s_0428 + 12 s_0748 → 1146 H+ + 573 ADP + 1146 phosphate + 573 GDP + 20 tRNA(Val), cytoplasmic + 19 tRNA(Ile), cytoplasmic + 25 tRNA(Leu), cytoplasmic + 3 tRNA(Trp), cytoplasmic + 7 tRNA(Met), cytoplasmic + 4 tRNA(Cys), cytoplasmic + 10 tRNA(His), cytoplasmic + 8 tRNA(Tyr), cytoplasmic + 25 tRNA(Ala), cytoplasmic + 11 tRNA(Asn), cytoplasmic + 16 tRNA(Gln), cytoplasmic + 25 tRNA(Gly), cytoplasmic + 21 tRNA(Lys), cytoplasmic + 6 tRNA(Phe), cytoplasmic + 9 tRNA(Pro), cytoplasmic + 23 tRNA(Ser), cytoplasmic + 17 tRNA(Thr), cytoplasmic + 17 tRNA(Asp), cytoplasmic + 8 s_1583 + 12 s_1591 + KLMA 30649 peptide  (cytoplasm)

16976. r_KLMA_30656_peptide_translation
   509 ATP + 1018 H2O + 509 GTP + 9 Val-tRNA(Val) + 7 Ile-tRNA(Ile) + 15 Leu-tRNA(Leu) + Trp-tRNA(Trp) + 3 Met-tRNA(Met) + 2 His-tRNA(His) + 8 Tyr-tRNA(Tyr) + 18 Ala-tRNA(Ala) + 14 Asn-tRNA(Asn) + 12 Gln-tRNA(Gln) + 10 Gly-tRNA(Gly) + 46 Lys-tRNA(Lys) + 10 Phe-tRNA(Phe) + 4 Pro-tRNA(Pro) + 16 Ser-tRNA(Ser) + 12 Thr-tRNA(Thr) + 18 Asp-tRNA(Asp) + 15 s_0428 + 34 s_0748 → 1018 H+ + 509 ADP + 1018 phosphate + 509 GDP + 9 tRNA(Val), cytoplasmic + 7 tRNA(Ile), cytoplasmic + 15 tRNA(Leu), cytoplasmic + tRNA(Trp), cytoplasmic + 3 tRNA(Met), cytoplasmic + 2 tRNA(His), cytoplasmic + 8 tRNA(Tyr), cytoplasmic + 18 tRNA(Ala), cytoplasmic + 14 tRNA(Asn), cytoplasmic + 12 tRNA(Gln), cytoplasmic + 10 tRNA(Gly), cytoplasmic + 46 tRNA(Lys), cytoplasmic + 10 tRNA(Phe), cytoplasmic + 4 tRNA(Pro), cytoplasmic + 16 tRNA(Ser), cytoplasmic + 12 tRNA(Thr), cytoplasmic + 18 tRNA(Asp), cytoplasmic + 15 s_1583 + 34 s_1591 + KLMA 30656 peptide  (cytoplasm)

16977. r_KLMA_30664_peptide_translation
   333 ATP + 666 H2O + 333 GTP + 13 Val-tRNA(Val) + 14 Ile-tRNA(Ile) + 12 Leu-tRNA(Leu) + 3 Met-tRNA(Met) + Cys-tRNA(Cys) + 2 His-tRNA(His) + 3 Tyr-tRNA(Tyr) + 16 Ala-tRNA(Ala) + 9 Asn-tRNA(Asn) + 6 Gln-tRNA(Gln) + 12 Gly-tRNA(Gly) + 20 Lys-tRNA(Lys) + 3 Phe-tRNA(Phe) + 11 Pro-tRNA(Pro) + 10 Ser-tRNA(Ser) + 6 Thr-tRNA(Thr) + 7 Asp-tRNA(Asp) + 6 s_0428 + 12 s_0748 → 666 H+ + 333 ADP + 666 phosphate + 333 GDP + 13 tRNA(Val), cytoplasmic + 14 tRNA(Ile), cytoplasmic + 12 tRNA(Leu), cytoplasmic + 3 tRNA(Met), cytoplasmic + tRNA(Cys), cytoplasmic + 2 tRNA(His), cytoplasmic + 3 tRNA(Tyr), cytoplasmic + 16 tRNA(Ala), cytoplasmic + 9 tRNA(Asn), cytoplasmic + 6 tRNA(Gln), cytoplasmic + 12 tRNA(Gly), cytoplasmic + 20 tRNA(Lys), cytoplasmic + 3 tRNA(Phe), cytoplasmic + 11 tRNA(Pro), cytoplasmic + 10 tRNA(Ser), cytoplasmic + 6 tRNA(Thr), cytoplasmic + 7 tRNA(Asp), cytoplasmic + 6 s_1583 + 12 s_1591 + KLMA 30664 peptide  (cytoplasm)

16978. r_KLMA_30712_peptide_translation
   269 ATP + 538 H2O + 269 GTP + 5 Val-tRNA(Val) + 9 Ile-tRNA(Ile) + 14 Leu-tRNA(Leu) + 2 Met-tRNA(Met) + 5 Cys-tRNA(Cys) + 2 His-tRNA(His) + 4 Tyr-tRNA(Tyr) + 6 Ala-tRNA(Ala) + 5 Asn-tRNA(Asn) + 6 Gln-tRNA(Gln) + 9 Gly-tRNA(Gly) + 17 Lys-tRNA(Lys) + Phe-tRNA(Phe) + 6 Pro-tRNA(Pro) + 9 Ser-tRNA(Ser) + 10 Thr-tRNA(Thr) + 7 Asp-tRNA(Asp) + 10 s_0428 + 7 s_0748 → 538 H+ + 269 ADP + 538 phosphate + 269 GDP + 5 tRNA(Val), cytoplasmic + 9 tRNA(Ile), cytoplasmic + 14 tRNA(Leu), cytoplasmic + 2 tRNA(Met), cytoplasmic + 5 tRNA(Cys), cytoplasmic + 2 tRNA(His), cytoplasmic + 4 tRNA(Tyr), cytoplasmic + 6 tRNA(Ala), cytoplasmic + 5 tRNA(Asn), cytoplasmic + 6 tRNA(Gln), cytoplasmic + 9 tRNA(Gly), cytoplasmic + 17 tRNA(Lys), cytoplasmic + tRNA(Phe), cytoplasmic + 6 tRNA(Pro), cytoplasmic + 9 tRNA(Ser), cytoplasmic + 10 tRNA(Thr), cytoplasmic + 7 tRNA(Asp), cytoplasmic + 10 s_1583 + 7 s_1591 + KLMA 30712 peptide  (cytoplasm)

16979. r_KLMA_40011_peptide_translation
   609 ATP + 1218 H2O + 609 GTP + 14 Val-tRNA(Val) + 14 Ile-tRNA(Ile) + 19 Leu-tRNA(Leu) + 2 Trp-tRNA(Trp) + 8 Met-tRNA(Met) + Cys-tRNA(Cys) + 5 His-tRNA(His) + 5 Tyr-tRNA(Tyr) + 22 Ala-tRNA(Ala) + 14 Asn-tRNA(Asn) + 22 Gln-tRNA(Gln) + 13 Gly-tRNA(Gly) + 41 Lys-tRNA(Lys) + 9 Phe-tRNA(Phe) + 7 Pro-tRNA(Pro) + 26 Ser-tRNA(Ser) + 10 Thr-tRNA(Thr) + 26 Asp-tRNA(Asp) + 16 s_0428 + 30 s_0748 → 1218 H+ + 609 ADP + 1218 phosphate + 609 GDP + 14 tRNA(Val), cytoplasmic + 14 tRNA(Ile), cytoplasmic + 19 tRNA(Leu), cytoplasmic + 2 tRNA(Trp), cytoplasmic + 8 tRNA(Met), cytoplasmic + tRNA(Cys), cytoplasmic + 5 tRNA(His), cytoplasmic + 5 tRNA(Tyr), cytoplasmic + 22 tRNA(Ala), cytoplasmic + 14 tRNA(Asn), cytoplasmic + 22 tRNA(Gln), cytoplasmic + 13 tRNA(Gly), cytoplasmic + 41 tRNA(Lys), cytoplasmic + 9 tRNA(Phe), cytoplasmic + 7 tRNA(Pro), cytoplasmic + 26 tRNA(Ser), cytoplasmic + 10 tRNA(Thr), cytoplasmic + 26 tRNA(Asp), cytoplasmic + 16 s_1583 + 30 s_1591 + KLMA 40011 peptide  (cytoplasm)

16980. r_KLMA_40012_peptide_translation
   1035 ATP + 2070 H2O + 1035 GTP + 30 Val-tRNA(Val) + 29 Ile-tRNA(Ile) + 39 Leu-tRNA(Leu) + 8 Trp-tRNA(Trp) + 9 Met-tRNA(Met) + 5 Cys-tRNA(Cys) + 11 His-tRNA(His) + 11 Tyr-tRNA(Tyr) + 24 Ala-tRNA(Ala) + 18 Asn-tRNA(Asn) + 21 Gln-tRNA(Gln) + 31 Gly-tRNA(Gly) + 59 Lys-tRNA(Lys) + 18 Phe-tRNA(Phe) + 26 Pro-tRNA(Pro) + 36 Ser-tRNA(Ser) + 27 Thr-tRNA(Thr) + 35 Asp-tRNA(Asp) + 35 s_0428 + 45 s_0748 → 2070 H+ + 1035 ADP + 2070 phosphate + 1035 GDP + 30 tRNA(Val), cytoplasmic + 29 tRNA(Ile), cytoplasmic + 39 tRNA(Leu), cytoplasmic + 8 tRNA(Trp), cytoplasmic + 9 tRNA(Met), cytoplasmic + 5 tRNA(Cys), cytoplasmic + 11 tRNA(His), cytoplasmic + 11 tRNA(Tyr), cytoplasmic + 24 tRNA(Ala), cytoplasmic + 18 tRNA(Asn), cytoplasmic + 21 tRNA(Gln), cytoplasmic + 31 tRNA(Gly), cytoplasmic + 59 tRNA(Lys), cytoplasmic + 18 tRNA(Phe), cytoplasmic + 26 tRNA(Pro), cytoplasmic + 36 tRNA(Ser), cytoplasmic + 27 tRNA(Thr), cytoplasmic + 35 tRNA(Asp), cytoplasmic + 35 s_1583 + 45 s_1591 + KLMA 40012 peptide  (cytoplasm)

16981. r_KLMA_40039_peptide_translation
   159 ATP + 318 H2O + 159 GTP + 4 Val-tRNA(Val) + 5 Ile-tRNA(Ile) + 10 Leu-tRNA(Leu) + 2 Met-tRNA(Met) + 2 Tyr-tRNA(Tyr) + 7 Ala-tRNA(Ala) + 7 Asn-tRNA(Asn) + 3 Gln-tRNA(Gln) + 2 Gly-tRNA(Gly) + 13 Lys-tRNA(Lys) + 4 Phe-tRNA(Phe) + 2 Pro-tRNA(Pro) + 3 Ser-tRNA(Ser) + 4 Thr-tRNA(Thr) + 3 Asp-tRNA(Asp) + 5 s_0428 + 3 s_0748 → 318 H+ + 159 ADP + 318 phosphate + 159 GDP + 4 tRNA(Val), cytoplasmic + 5 tRNA(Ile), cytoplasmic + 10 tRNA(Leu), cytoplasmic + 2 tRNA(Met), cytoplasmic + 2 tRNA(Tyr), cytoplasmic + 7 tRNA(Ala), cytoplasmic + 7 tRNA(Asn), cytoplasmic + 3 tRNA(Gln), cytoplasmic + 2 tRNA(Gly), cytoplasmic + 13 tRNA(Lys), cytoplasmic + 4 tRNA(Phe), cytoplasmic + 2 tRNA(Pro), cytoplasmic + 3 tRNA(Ser), cytoplasmic + 4 tRNA(Thr), cytoplasmic + 3 tRNA(Asp), cytoplasmic + 5 s_1583 + 3 s_1591 + KLMA 40039 peptide  (cytoplasm)

16982. r_KLMA_40072_peptide_translation
   2531 ATP + 5062 H2O + 2531 GTP + 91 Val-tRNA(Val) + 63 Ile-tRNA(Ile) + 92 Leu-tRNA(Leu) + 7 Trp-tRNA(Trp) + 30 Met-tRNA(Met) + 10 Cys-tRNA(Cys) + 22 His-tRNA(His) + 31 Tyr-tRNA(Tyr) + 70 Ala-tRNA(Ala) + 51 Asn-tRNA(Asn) + 50 Gln-tRNA(Gln) + 58 Gly-tRNA(Gly) + 118 Lys-tRNA(Lys) + 51 Phe-tRNA(Phe) + 61 Pro-tRNA(Pro) + 97 Ser-tRNA(Ser) + 63 Thr-tRNA(Thr) + 92 Asp-tRNA(Asp) + 73 s_0428 + 135 s_0748 → 5062 H+ + 2531 ADP + 5062 phosphate + 2531 GDP + 91 tRNA(Val), cytoplasmic + 63 tRNA(Ile), cytoplasmic + 92 tRNA(Leu), cytoplasmic + 7 tRNA(Trp), cytoplasmic + 30 tRNA(Met), cytoplasmic + 10 tRNA(Cys), cytoplasmic + 22 tRNA(His), cytoplasmic + 31 tRNA(Tyr), cytoplasmic + 70 tRNA(Ala), cytoplasmic + 51 tRNA(Asn), cytoplasmic + 50 tRNA(Gln), cytoplasmic + 58 tRNA(Gly), cytoplasmic + 118 tRNA(Lys), cytoplasmic + 51 tRNA(Phe), cytoplasmic + 61 tRNA(Pro), cytoplasmic + 97 tRNA(Ser), cytoplasmic + 63 tRNA(Thr), cytoplasmic + 92 tRNA(Asp), cytoplasmic + 73 s_1583 + 135 s_1591 + KLMA 40072 peptide  (cytoplasm)

16983. r_KLMA_40080_peptide_translation
   411 ATP + 822 H2O + 411 GTP + 15 Val-tRNA(Val) + 6 Ile-tRNA(Ile) + 13 Leu-tRNA(Leu) + 5 Trp-tRNA(Trp) + 2 Met-tRNA(Met) + Cys-tRNA(Cys) + 6 His-tRNA(His) + 12 Tyr-tRNA(Tyr) + 14 Ala-tRNA(Ala) + 12 Asn-tRNA(Asn) + 11 Gln-tRNA(Gln) + 13 Gly-tRNA(Gly) + 22 Lys-tRNA(Lys) + 4 Phe-tRNA(Phe) + 6 Pro-tRNA(Pro) + 10 Ser-tRNA(Ser) + 9 Thr-tRNA(Thr) + 5 Asp-tRNA(Asp) + 32 s_0428 + 7 s_0748 → 822 H+ + 411 ADP + 822 phosphate + 411 GDP + 15 tRNA(Val), cytoplasmic + 6 tRNA(Ile), cytoplasmic + 13 tRNA(Leu), cytoplasmic + 5 tRNA(Trp), cytoplasmic + 2 tRNA(Met), cytoplasmic + tRNA(Cys), cytoplasmic + 6 tRNA(His), cytoplasmic + 12 tRNA(Tyr), cytoplasmic + 14 tRNA(Ala), cytoplasmic + 12 tRNA(Asn), cytoplasmic + 11 tRNA(Gln), cytoplasmic + 13 tRNA(Gly), cytoplasmic + 22 tRNA(Lys), cytoplasmic + 4 tRNA(Phe), cytoplasmic + 6 tRNA(Pro), cytoplasmic + 10 tRNA(Ser), cytoplasmic + 9 tRNA(Thr), cytoplasmic + 5 tRNA(Asp), cytoplasmic + 32 s_1583 + 7 s_1591 + KLMA 40080 peptide  (cytoplasm)

16984. r_KLMA_40094_peptide_translation
   305 ATP + 610 H2O + 305 GTP + 10 Val-tRNA(Val) + 12 Ile-tRNA(Ile) + 14 Leu-tRNA(Leu) + 2 Trp-tRNA(Trp) + 4 Met-tRNA(Met) + 4 His-tRNA(His) + 6 Tyr-tRNA(Tyr) + 13 Ala-tRNA(Ala) + 6 Asn-tRNA(Asn) + 3 Gln-tRNA(Gln) + 9 Gly-tRNA(Gly) + 15 Lys-tRNA(Lys) + 3 Phe-tRNA(Phe) + 7 Pro-tRNA(Pro) + 15 Ser-tRNA(Ser) + 5 Thr-tRNA(Thr) + 4 Asp-tRNA(Asp) + 13 s_0428 + 7 s_0748 → 610 H+ + 305 ADP + 610 phosphate + 305 GDP + 10 tRNA(Val), cytoplasmic + 12 tRNA(Ile), cytoplasmic + 14 tRNA(Leu), cytoplasmic + 2 tRNA(Trp), cytoplasmic + 4 tRNA(Met), cytoplasmic + 4 tRNA(His), cytoplasmic + 6 tRNA(Tyr), cytoplasmic + 13 tRNA(Ala), cytoplasmic + 6 tRNA(Asn), cytoplasmic + 3 tRNA(Gln), cytoplasmic + 9 tRNA(Gly), cytoplasmic + 15 tRNA(Lys), cytoplasmic + 3 tRNA(Phe), cytoplasmic + 7 tRNA(Pro), cytoplasmic + 15 tRNA(Ser), cytoplasmic + 5 tRNA(Thr), cytoplasmic + 4 tRNA(Asp), cytoplasmic + 13 s_1583 + 7 s_1591 + KLMA 40094 peptide  (cytoplasm)

16985. r_KLMA_40168_peptide_translation
   9831 ATP + 19662 H2O + 9831 GTP + 288 Val-tRNA(Val) + 314 Ile-tRNA(Ile) + 550 Leu-tRNA(Leu) + 59 Trp-tRNA(Trp) + 108 Met-tRNA(Met) + 53 Cys-tRNA(Cys) + 78 His-tRNA(His) + 134 Tyr-tRNA(Tyr) + 264 Ala-tRNA(Ala) + 279 Asn-tRNA(Asn) + 185 Gln-tRNA(Gln) + 198 Gly-tRNA(Gly) + 338 Lys-tRNA(Lys) + 215 Phe-tRNA(Phe) + 161 Pro-tRNA(Pro) + 436 Ser-tRNA(Ser) + 259 Thr-tRNA(Thr) + 349 Asp-tRNA(Asp) + 195 s_0428 + 452 s_0748 → 19662 H+ + 9831 ADP + 19662 phosphate + 9831 GDP + 288 tRNA(Val), cytoplasmic + 314 tRNA(Ile), cytoplasmic + 550 tRNA(Leu), cytoplasmic + 59 tRNA(Trp), cytoplasmic + 108 tRNA(Met), cytoplasmic + 53 tRNA(Cys), cytoplasmic + 78 tRNA(His), cytoplasmic + 134 tRNA(Tyr), cytoplasmic + 264 tRNA(Ala), cytoplasmic + 279 tRNA(Asn), cytoplasmic + 185 tRNA(Gln), cytoplasmic + 198 tRNA(Gly), cytoplasmic + 338 tRNA(Lys), cytoplasmic + 215 tRNA(Phe), cytoplasmic + 161 tRNA(Pro), cytoplasmic + 436 tRNA(Ser), cytoplasmic + 259 tRNA(Thr), cytoplasmic + 349 tRNA(Asp), cytoplasmic + 195 s_1583 + 452 s_1591 + KLMA 40168 peptide  (cytoplasm)

16986. r_KLMA_40189_peptide_translation
   137 ATP + 274 H2O + 137 GTP + 10 Val-tRNA(Val) + 3 Ile-tRNA(Ile) + 6 Leu-tRNA(Leu) + 3 Met-tRNA(Met) + 2 Ala-tRNA(Ala) + Asn-tRNA(Asn) + Gln-tRNA(Gln) + 6 Gly-tRNA(Gly) + 4 Lys-tRNA(Lys) + Phe-tRNA(Phe) + 2 Pro-tRNA(Pro) + 3 Ser-tRNA(Ser) + 7 Thr-tRNA(Thr) + 3 Asp-tRNA(Asp) + 10 s_0428 + 6 s_0748 → 274 H+ + 137 ADP + 274 phosphate + 137 GDP + 10 tRNA(Val), cytoplasmic + 3 tRNA(Ile), cytoplasmic + 6 tRNA(Leu), cytoplasmic + 3 tRNA(Met), cytoplasmic + 2 tRNA(Ala), cytoplasmic + tRNA(Asn), cytoplasmic + tRNA(Gln), cytoplasmic + 6 tRNA(Gly), cytoplasmic + 4 tRNA(Lys), cytoplasmic + tRNA(Phe), cytoplasmic + 2 tRNA(Pro), cytoplasmic + 3 tRNA(Ser), cytoplasmic + 7 tRNA(Thr), cytoplasmic + 3 tRNA(Asp), cytoplasmic + 10 s_1583 + 6 s_1591 + KLMA 40189 peptide  (cytoplasm)

16987. r_KLMA_40228_peptide_translation
   3561 ATP + 7122 H2O + 3561 GTP + 125 Val-tRNA(Val) + 133 Ile-tRNA(Ile) + 236 Leu-tRNA(Leu) + 10 Trp-tRNA(Trp) + 35 Met-tRNA(Met) + 14 Cys-tRNA(Cys) + 30 His-tRNA(His) + 50 Tyr-tRNA(Tyr) + 98 Ala-tRNA(Ala) + 106 Asn-tRNA(Asn) + 61 Gln-tRNA(Gln) + 48 Gly-tRNA(Gly) + 134 Lys-tRNA(Lys) + 94 Phe-tRNA(Phe) + 47 Pro-tRNA(Pro) + 180 Ser-tRNA(Ser) + 113 Thr-tRNA(Thr) + 95 Asp-tRNA(Asp) + 57 s_0428 + 114 s_0748 → 7122 H+ + 3561 ADP + 7122 phosphate + 3561 GDP + 125 tRNA(Val), cytoplasmic + 133 tRNA(Ile), cytoplasmic + 236 tRNA(Leu), cytoplasmic + 10 tRNA(Trp), cytoplasmic + 35 tRNA(Met), cytoplasmic + 14 tRNA(Cys), cytoplasmic + 30 tRNA(His), cytoplasmic + 50 tRNA(Tyr), cytoplasmic + 98 tRNA(Ala), cytoplasmic + 106 tRNA(Asn), cytoplasmic + 61 tRNA(Gln), cytoplasmic + 48 tRNA(Gly), cytoplasmic + 134 tRNA(Lys), cytoplasmic + 94 tRNA(Phe), cytoplasmic + 47 tRNA(Pro), cytoplasmic + 180 tRNA(Ser), cytoplasmic + 113 tRNA(Thr), cytoplasmic + 95 tRNA(Asp), cytoplasmic + 57 s_1583 + 114 s_1591 + KLMA 40228 peptide  (cytoplasm)

16988. r_KLMA_40243_peptide_translation
   589 ATP + 1178 H2O + 589 GTP + 18 Val-tRNA(Val) + 19 Ile-tRNA(Ile) + 23 Leu-tRNA(Leu) + Trp-tRNA(Trp) + 6 Met-tRNA(Met) + Cys-tRNA(Cys) + 7 His-tRNA(His) + 8 Tyr-tRNA(Tyr) + 9 Ala-tRNA(Ala) + 21 Asn-tRNA(Asn) + 11 Gln-tRNA(Gln) + 14 Gly-tRNA(Gly) + 33 Lys-tRNA(Lys) + 20 Phe-tRNA(Phe) + 13 Pro-tRNA(Pro) + 8 Ser-tRNA(Ser) + 16 Thr-tRNA(Thr) + 13 Asp-tRNA(Asp) + 23 s_0428 + 30 s_0748 → 1178 H+ + 589 ADP + 1178 phosphate + 589 GDP + 18 tRNA(Val), cytoplasmic + 19 tRNA(Ile), cytoplasmic + 23 tRNA(Leu), cytoplasmic + tRNA(Trp), cytoplasmic + 6 tRNA(Met), cytoplasmic + tRNA(Cys), cytoplasmic + 7 tRNA(His), cytoplasmic + 8 tRNA(Tyr), cytoplasmic + 9 tRNA(Ala), cytoplasmic + 21 tRNA(Asn), cytoplasmic + 11 tRNA(Gln), cytoplasmic + 14 tRNA(Gly), cytoplasmic + 33 tRNA(Lys), cytoplasmic + 20 tRNA(Phe), cytoplasmic + 13 tRNA(Pro), cytoplasmic + 8 tRNA(Ser), cytoplasmic + 16 tRNA(Thr), cytoplasmic + 13 tRNA(Asp), cytoplasmic + 23 s_1583 + 30 s_1591 + KLMA 40243 peptide  (cytoplasm)

16989. r_KLMA_40251_peptide_translation
   777 ATP + 1554 H2O + 777 GTP + 33 Val-tRNA(Val) + 21 Ile-tRNA(Ile) + 40 Leu-tRNA(Leu) + 2 Trp-tRNA(Trp) + 4 Met-tRNA(Met) + 6 His-tRNA(His) + 7 Tyr-tRNA(Tyr) + 22 Ala-tRNA(Ala) + 21 Asn-tRNA(Asn) + 14 Gln-tRNA(Gln) + 10 Gly-tRNA(Gly) + 52 Lys-tRNA(Lys) + 11 Phe-tRNA(Phe) + 14 Pro-tRNA(Pro) + 41 Ser-tRNA(Ser) + 27 Thr-tRNA(Thr) + 24 Asp-tRNA(Asp) + 9 s_0428 + 30 s_0748 → 1554 H+ + 777 ADP + 1554 phosphate + 777 GDP + 33 tRNA(Val), cytoplasmic + 21 tRNA(Ile), cytoplasmic + 40 tRNA(Leu), cytoplasmic + 2 tRNA(Trp), cytoplasmic + 4 tRNA(Met), cytoplasmic + 6 tRNA(His), cytoplasmic + 7 tRNA(Tyr), cytoplasmic + 22 tRNA(Ala), cytoplasmic + 21 tRNA(Asn), cytoplasmic + 14 tRNA(Gln), cytoplasmic + 10 tRNA(Gly), cytoplasmic + 52 tRNA(Lys), cytoplasmic + 11 tRNA(Phe), cytoplasmic + 14 tRNA(Pro), cytoplasmic + 41 tRNA(Ser), cytoplasmic + 27 tRNA(Thr), cytoplasmic + 24 tRNA(Asp), cytoplasmic + 9 s_1583 + 30 s_1591 + KLMA 40251 peptide  (cytoplasm)

16990. r_KLMA_40274_peptide_translation
   2949 ATP + 5898 H2O + 2949 GTP + 84 Val-tRNA(Val) + 93 Ile-tRNA(Ile) + 133 Leu-tRNA(Leu) + 13 Trp-tRNA(Trp) + 31 Met-tRNA(Met) + 5 Cys-tRNA(Cys) + 36 His-tRNA(His) + 57 Tyr-tRNA(Tyr) + 79 Ala-tRNA(Ala) + 73 Asn-tRNA(Asn) + 62 Gln-tRNA(Gln) + 84 Gly-tRNA(Gly) + 123 Lys-tRNA(Lys) + 77 Phe-tRNA(Phe) + 75 Pro-tRNA(Pro) + 121 Ser-tRNA(Ser) + 55 Thr-tRNA(Thr) + 85 Asp-tRNA(Asp) + 74 s_0428 + 114 s_0748 → 5898 H+ + 2949 ADP + 5898 phosphate + 2949 GDP + 84 tRNA(Val), cytoplasmic + 93 tRNA(Ile), cytoplasmic + 133 tRNA(Leu), cytoplasmic + 13 tRNA(Trp), cytoplasmic + 31 tRNA(Met), cytoplasmic + 5 tRNA(Cys), cytoplasmic + 36 tRNA(His), cytoplasmic + 57 tRNA(Tyr), cytoplasmic + 79 tRNA(Ala), cytoplasmic + 73 tRNA(Asn), cytoplasmic + 62 tRNA(Gln), cytoplasmic + 84 tRNA(Gly), cytoplasmic + 123 tRNA(Lys), cytoplasmic + 77 tRNA(Phe), cytoplasmic + 75 tRNA(Pro), cytoplasmic + 121 tRNA(Ser), cytoplasmic + 55 tRNA(Thr), cytoplasmic + 85 tRNA(Asp), cytoplasmic + 74 s_1583 + 114 s_1591 + KLMA 40274 peptide  (cytoplasm)

16991. r_KLMA_40302_peptide_translation
   1605 ATP + 3210 H2O + 1605 GTP + 46 Val-tRNA(Val) + 53 Ile-tRNA(Ile) + 65 Leu-tRNA(Leu) + 14 Trp-tRNA(Trp) + 12 Met-tRNA(Met) + 5 Cys-tRNA(Cys) + 21 His-tRNA(His) + 21 Tyr-tRNA(Tyr) + 45 Ala-tRNA(Ala) + 38 Asn-tRNA(Asn) + 16 Gln-tRNA(Gln) + 40 Gly-tRNA(Gly) + 63 Lys-tRNA(Lys) + 23 Phe-tRNA(Phe) + 51 Pro-tRNA(Pro) + 64 Ser-tRNA(Ser) + 40 Thr-tRNA(Thr) + 60 Asp-tRNA(Asp) + 42 s_0428 + 83 s_0748 → 3210 H+ + 1605 ADP + 3210 phosphate + 1605 GDP + 46 tRNA(Val), cytoplasmic + 53 tRNA(Ile), cytoplasmic + 65 tRNA(Leu), cytoplasmic + 14 tRNA(Trp), cytoplasmic + 12 tRNA(Met), cytoplasmic + 5 tRNA(Cys), cytoplasmic + 21 tRNA(His), cytoplasmic + 21 tRNA(Tyr), cytoplasmic + 45 tRNA(Ala), cytoplasmic + 38 tRNA(Asn), cytoplasmic + 16 tRNA(Gln), cytoplasmic + 40 tRNA(Gly), cytoplasmic + 63 tRNA(Lys), cytoplasmic + 23 tRNA(Phe), cytoplasmic + 51 tRNA(Pro), cytoplasmic + 64 tRNA(Ser), cytoplasmic + 40 tRNA(Thr), cytoplasmic + 60 tRNA(Asp), cytoplasmic + 42 s_1583 + 83 s_1591 + KLMA 40302 peptide  (cytoplasm)

16992. r_KLMA_40328_peptide_translation
   2433 ATP + 4866 H2O + 2433 GTP + 70 Val-tRNA(Val) + 89 Ile-tRNA(Ile) + 137 Leu-tRNA(Leu) + 7 Trp-tRNA(Trp) + 21 Met-tRNA(Met) + 15 Cys-tRNA(Cys) + 18 His-tRNA(His) + 31 Tyr-tRNA(Tyr) + 91 Ala-tRNA(Ala) + 61 Asn-tRNA(Asn) + 41 Gln-tRNA(Gln) + 48 Gly-tRNA(Gly) + 96 Lys-tRNA(Lys) + 47 Phe-tRNA(Phe) + 52 Pro-tRNA(Pro) + 111 Ser-tRNA(Ser) + 68 Thr-tRNA(Thr) + 70 Asp-tRNA(Asp) + 51 s_0428 + 92 s_0748 → 4866 H+ + 2433 ADP + 4866 phosphate + 2433 GDP + 70 tRNA(Val), cytoplasmic + 89 tRNA(Ile), cytoplasmic + 137 tRNA(Leu), cytoplasmic + 7 tRNA(Trp), cytoplasmic + 21 tRNA(Met), cytoplasmic + 15 tRNA(Cys), cytoplasmic + 18 tRNA(His), cytoplasmic + 31 tRNA(Tyr), cytoplasmic + 91 tRNA(Ala), cytoplasmic + 61 tRNA(Asn), cytoplasmic + 41 tRNA(Gln), cytoplasmic + 48 tRNA(Gly), cytoplasmic + 96 tRNA(Lys), cytoplasmic + 47 tRNA(Phe), cytoplasmic + 52 tRNA(Pro), cytoplasmic + 111 tRNA(Ser), cytoplasmic + 68 tRNA(Thr), cytoplasmic + 70 tRNA(Asp), cytoplasmic + 51 s_1583 + 92 s_1591 + KLMA 40328 peptide  (cytoplasm)

16993. r_KLMA_40369_peptide_translation
   825 ATP + 1650 H2O + 825 GTP + 30 Val-tRNA(Val) + 24 Ile-tRNA(Ile) + 39 Leu-tRNA(Leu) + 7 Trp-tRNA(Trp) + 7 Met-tRNA(Met) + 5 Cys-tRNA(Cys) + 15 His-tRNA(His) + 10 Tyr-tRNA(Tyr) + 14 Ala-tRNA(Ala) + 20 Asn-tRNA(Asn) + 13 Gln-tRNA(Gln) + 26 Gly-tRNA(Gly) + 41 Lys-tRNA(Lys) + 14 Phe-tRNA(Phe) + 9 Pro-tRNA(Pro) + 30 Ser-tRNA(Ser) + 17 Thr-tRNA(Thr) + 27 Asp-tRNA(Asp) + 20 s_0428 + 44 s_0748 → 1650 H+ + 825 ADP + 1650 phosphate + 825 GDP + 30 tRNA(Val), cytoplasmic + 24 tRNA(Ile), cytoplasmic + 39 tRNA(Leu), cytoplasmic + 7 tRNA(Trp), cytoplasmic + 7 tRNA(Met), cytoplasmic + 5 tRNA(Cys), cytoplasmic + 15 tRNA(His), cytoplasmic + 10 tRNA(Tyr), cytoplasmic + 14 tRNA(Ala), cytoplasmic + 20 tRNA(Asn), cytoplasmic + 13 tRNA(Gln), cytoplasmic + 26 tRNA(Gly), cytoplasmic + 41 tRNA(Lys), cytoplasmic + 14 tRNA(Phe), cytoplasmic + 9 tRNA(Pro), cytoplasmic + 30 tRNA(Ser), cytoplasmic + 17 tRNA(Thr), cytoplasmic + 27 tRNA(Asp), cytoplasmic + 20 s_1583 + 44 s_1591 + KLMA 40369 peptide  (cytoplasm)

16994. r_KLMA_40375_peptide_translation
   569 ATP + 1138 H2O + 569 GTP + 20 Val-tRNA(Val) + 12 Ile-tRNA(Ile) + 30 Leu-tRNA(Leu) + Trp-tRNA(Trp) + 4 Met-tRNA(Met) + Cys-tRNA(Cys) + 9 His-tRNA(His) + 8 Tyr-tRNA(Tyr) + 17 Ala-tRNA(Ala) + 11 Asn-tRNA(Asn) + 19 Gln-tRNA(Gln) + 13 Gly-tRNA(Gly) + 17 Lys-tRNA(Lys) + 13 Phe-tRNA(Phe) + 15 Pro-tRNA(Pro) + 15 Ser-tRNA(Ser) + 17 Thr-tRNA(Thr) + 16 Asp-tRNA(Asp) + 25 s_0428 + 21 s_0748 → 1138 H+ + 569 ADP + 1138 phosphate + 569 GDP + 20 tRNA(Val), cytoplasmic + 12 tRNA(Ile), cytoplasmic + 30 tRNA(Leu), cytoplasmic + tRNA(Trp), cytoplasmic + 4 tRNA(Met), cytoplasmic + tRNA(Cys), cytoplasmic + 9 tRNA(His), cytoplasmic + 8 tRNA(Tyr), cytoplasmic + 17 tRNA(Ala), cytoplasmic + 11 tRNA(Asn), cytoplasmic + 19 tRNA(Gln), cytoplasmic + 13 tRNA(Gly), cytoplasmic + 17 tRNA(Lys), cytoplasmic + 13 tRNA(Phe), cytoplasmic + 15 tRNA(Pro), cytoplasmic + 15 tRNA(Ser), cytoplasmic + 17 tRNA(Thr), cytoplasmic + 16 tRNA(Asp), cytoplasmic + 25 s_1583 + 21 s_1591 + KLMA 40375 peptide  (cytoplasm)

16995. r_KLMA_40393_peptide_translation
   287 ATP + 574 H2O + 287 GTP + 14 Val-tRNA(Val) + 6 Ile-tRNA(Ile) + 12 Leu-tRNA(Leu) + 3 Met-tRNA(Met) + His-tRNA(His) + 8 Tyr-tRNA(Tyr) + 17 Ala-tRNA(Ala) + 8 Asn-tRNA(Asn) + 3 Gln-tRNA(Gln) + 5 Gly-tRNA(Gly) + 21 Lys-tRNA(Lys) + 2 Phe-tRNA(Phe) + 6 Pro-tRNA(Pro) + 7 Ser-tRNA(Ser) + 12 Thr-tRNA(Thr) + 6 Asp-tRNA(Asp) + 7 s_0428 + 5 s_0748 → 574 H+ + 287 ADP + 574 phosphate + 287 GDP + 14 tRNA(Val), cytoplasmic + 6 tRNA(Ile), cytoplasmic + 12 tRNA(Leu), cytoplasmic + 3 tRNA(Met), cytoplasmic + tRNA(His), cytoplasmic + 8 tRNA(Tyr), cytoplasmic + 17 tRNA(Ala), cytoplasmic + 8 tRNA(Asn), cytoplasmic + 3 tRNA(Gln), cytoplasmic + 5 tRNA(Gly), cytoplasmic + 21 tRNA(Lys), cytoplasmic + 2 tRNA(Phe), cytoplasmic + 6 tRNA(Pro), cytoplasmic + 7 tRNA(Ser), cytoplasmic + 12 tRNA(Thr), cytoplasmic + 6 tRNA(Asp), cytoplasmic + 7 s_1583 + 5 s_1591 + KLMA 40393 peptide  (cytoplasm)

16996. r_KLMA_40405_peptide_translation
   273 ATP + 546 H2O + 273 GTP + 13 Val-tRNA(Val) + 4 Ile-tRNA(Ile) + 9 Leu-tRNA(Leu) + 2 Met-tRNA(Met) + His-tRNA(His) + 4 Tyr-tRNA(Tyr) + 15 Ala-tRNA(Ala) + 6 Asn-tRNA(Asn) + 5 Gln-tRNA(Gln) + 10 Gly-tRNA(Gly) + 18 Lys-tRNA(Lys) + 7 Phe-tRNA(Phe) + 3 Pro-tRNA(Pro) + 8 Ser-tRNA(Ser) + 4 Thr-tRNA(Thr) + 6 Asp-tRNA(Asp) + 14 s_0428 + 7 s_0748 → 546 H+ + 273 ADP + 546 phosphate + 273 GDP + 13 tRNA(Val), cytoplasmic + 4 tRNA(Ile), cytoplasmic + 9 tRNA(Leu), cytoplasmic + 2 tRNA(Met), cytoplasmic + tRNA(His), cytoplasmic + 4 tRNA(Tyr), cytoplasmic + 15 tRNA(Ala), cytoplasmic + 6 tRNA(Asn), cytoplasmic + 5 tRNA(Gln), cytoplasmic + 10 tRNA(Gly), cytoplasmic + 18 tRNA(Lys), cytoplasmic + 7 tRNA(Phe), cytoplasmic + 3 tRNA(Pro), cytoplasmic + 8 tRNA(Ser), cytoplasmic + 4 tRNA(Thr), cytoplasmic + 6 tRNA(Asp), cytoplasmic + 14 s_1583 + 7 s_1591 + KLMA 40405 peptide  (cytoplasm)

16997. r_KLMA_40415_peptide_translation
   1393 ATP + 2786 H2O + 1393 GTP + 32 Val-tRNA(Val) + 24 Ile-tRNA(Ile) + 44 Leu-tRNA(Leu) + 3 Trp-tRNA(Trp) + 18 Met-tRNA(Met) + 10 Cys-tRNA(Cys) + 43 His-tRNA(His) + 21 Tyr-tRNA(Tyr) + 40 Ala-tRNA(Ala) + 59 Asn-tRNA(Asn) + 48 Gln-tRNA(Gln) + 36 Gly-tRNA(Gly) + 51 Lys-tRNA(Lys) + 21 Phe-tRNA(Phe) + 32 Pro-tRNA(Pro) + 75 Ser-tRNA(Ser) + 33 Thr-tRNA(Thr) + 42 Asp-tRNA(Asp) + 26 s_0428 + 38 s_0748 → 2786 H+ + 1393 ADP + 2786 phosphate + 1393 GDP + 32 tRNA(Val), cytoplasmic + 24 tRNA(Ile), cytoplasmic + 44 tRNA(Leu), cytoplasmic + 3 tRNA(Trp), cytoplasmic + 18 tRNA(Met), cytoplasmic + 10 tRNA(Cys), cytoplasmic + 43 tRNA(His), cytoplasmic + 21 tRNA(Tyr), cytoplasmic + 40 tRNA(Ala), cytoplasmic + 59 tRNA(Asn), cytoplasmic + 48 tRNA(Gln), cytoplasmic + 36 tRNA(Gly), cytoplasmic + 51 tRNA(Lys), cytoplasmic + 21 tRNA(Phe), cytoplasmic + 32 tRNA(Pro), cytoplasmic + 75 tRNA(Ser), cytoplasmic + 33 tRNA(Thr), cytoplasmic + 42 tRNA(Asp), cytoplasmic + 26 s_1583 + 38 s_1591 + KLMA 40415 peptide  (cytoplasm)

16998. r_KLMA_40422_peptide_translation
   891 ATP + 1782 H2O + 891 GTP + 36 Val-tRNA(Val) + 26 Ile-tRNA(Ile) + 45 Leu-tRNA(Leu) + 6 Trp-tRNA(Trp) + 6 Met-tRNA(Met) + 4 Cys-tRNA(Cys) + 10 His-tRNA(His) + 17 Tyr-tRNA(Tyr) + 22 Ala-tRNA(Ala) + 24 Asn-tRNA(Asn) + 12 Gln-tRNA(Gln) + 25 Gly-tRNA(Gly) + 33 Lys-tRNA(Lys) + 10 Phe-tRNA(Phe) + 14 Pro-tRNA(Pro) + 49 Ser-tRNA(Ser) + 27 Thr-tRNA(Thr) + 35 Asp-tRNA(Asp) + 21 s_0428 + 23 s_0748 → 1782 H+ + 891 ADP + 1782 phosphate + 891 GDP + 36 tRNA(Val), cytoplasmic + 26 tRNA(Ile), cytoplasmic + 45 tRNA(Leu), cytoplasmic + 6 tRNA(Trp), cytoplasmic + 6 tRNA(Met), cytoplasmic + 4 tRNA(Cys), cytoplasmic + 10 tRNA(His), cytoplasmic + 17 tRNA(Tyr), cytoplasmic + 22 tRNA(Ala), cytoplasmic + 24 tRNA(Asn), cytoplasmic + 12 tRNA(Gln), cytoplasmic + 25 tRNA(Gly), cytoplasmic + 33 tRNA(Lys), cytoplasmic + 10 tRNA(Phe), cytoplasmic + 14 tRNA(Pro), cytoplasmic + 49 tRNA(Ser), cytoplasmic + 27 tRNA(Thr), cytoplasmic + 35 tRNA(Asp), cytoplasmic + 21 s_1583 + 23 s_1591 + KLMA 40422 peptide  (cytoplasm)

16999. r_KLMA_40430_peptide_translation
   873 ATP + 1746 H2O + 873 GTP + 30 Val-tRNA(Val) + 33 Ile-tRNA(Ile) + 40 Leu-tRNA(Leu) + 2 Trp-tRNA(Trp) + 13 Met-tRNA(Met) + 6 Cys-tRNA(Cys) + 8 His-tRNA(His) + 6 Tyr-tRNA(Tyr) + 38 Ala-tRNA(Ala) + 12 Asn-tRNA(Asn) + 20 Gln-tRNA(Gln) + 26 Gly-tRNA(Gly) + 32 Lys-tRNA(Lys) + 14 Phe-tRNA(Phe) + 18 Pro-tRNA(Pro) + 26 Ser-tRNA(Ser) + 32 Thr-tRNA(Thr) + 19 Asp-tRNA(Asp) + 30 s_0428 + 31 s_0748 → 1746 H+ + 873 ADP + 1746 phosphate + 873 GDP + 30 tRNA(Val), cytoplasmic + 33 tRNA(Ile), cytoplasmic + 40 tRNA(Leu), cytoplasmic + 2 tRNA(Trp), cytoplasmic + 13 tRNA(Met), cytoplasmic + 6 tRNA(Cys), cytoplasmic + 8 tRNA(His), cytoplasmic + 6 tRNA(Tyr), cytoplasmic + 38 tRNA(Ala), cytoplasmic + 12 tRNA(Asn), cytoplasmic + 20 tRNA(Gln), cytoplasmic + 26 tRNA(Gly), cytoplasmic + 32 tRNA(Lys), cytoplasmic + 14 tRNA(Phe), cytoplasmic + 18 tRNA(Pro), cytoplasmic + 26 tRNA(Ser), cytoplasmic + 32 tRNA(Thr), cytoplasmic + 19 tRNA(Asp), cytoplasmic + 30 s_1583 + 31 s_1591 + KLMA 40430 peptide  (cytoplasm)

17000. r_KLMA_40431_peptide_translation
   391 ATP + 782 H2O + 391 GTP + 9 Val-tRNA(Val) + 12 Ile-tRNA(Ile) + 12 Leu-tRNA(Leu) + Trp-tRNA(Trp) + 4 Met-tRNA(Met) + 4 His-tRNA(His) + 6 Ala-tRNA(Ala) + 12 Asn-tRNA(Asn) + 18 Gln-tRNA(Gln) + 10 Gly-tRNA(Gly) + 30 Lys-tRNA(Lys) + 7 Phe-tRNA(Phe) + 3 Pro-tRNA(Pro) + 23 Ser-tRNA(Ser) + 7 Thr-tRNA(Thr) + 17 Asp-tRNA(Asp) + 9 s_0428 + 11 s_0748 → 782 H+ + 391 ADP + 782 phosphate + 391 GDP + 9 tRNA(Val), cytoplasmic + 12 tRNA(Ile), cytoplasmic + 12 tRNA(Leu), cytoplasmic + tRNA(Trp), cytoplasmic + 4 tRNA(Met), cytoplasmic + 4 tRNA(His), cytoplasmic + 6 tRNA(Ala), cytoplasmic + 12 tRNA(Asn), cytoplasmic + 18 tRNA(Gln), cytoplasmic + 10 tRNA(Gly), cytoplasmic + 30 tRNA(Lys), cytoplasmic + 7 tRNA(Phe), cytoplasmic + 3 tRNA(Pro), cytoplasmic + 23 tRNA(Ser), cytoplasmic + 7 tRNA(Thr), cytoplasmic + 17 tRNA(Asp), cytoplasmic + 9 s_1583 + 11 s_1591 + KLMA 40431 peptide  (cytoplasm)

17001. r_KLMA_40432_peptide_translation
   1033 ATP + 2066 H2O + 1033 GTP + 40 Val-tRNA(Val) + 29 Ile-tRNA(Ile) + 46 Leu-tRNA(Leu) + 6 Trp-tRNA(Trp) + 15 Met-tRNA(Met) + 15 Cys-tRNA(Cys) + 13 His-tRNA(His) + 17 Tyr-tRNA(Tyr) + 30 Ala-tRNA(Ala) + 24 Asn-tRNA(Asn) + 32 Gln-tRNA(Gln) + 16 Gly-tRNA(Gly) + 30 Lys-tRNA(Lys) + 17 Phe-tRNA(Phe) + 17 Pro-tRNA(Pro) + 32 Ser-tRNA(Ser) + 30 Thr-tRNA(Thr) + 36 Asp-tRNA(Asp) + 29 s_0428 + 42 s_0748 → 2066 H+ + 1033 ADP + 2066 phosphate + 1033 GDP + 40 tRNA(Val), cytoplasmic + 29 tRNA(Ile), cytoplasmic + 46 tRNA(Leu), cytoplasmic + 6 tRNA(Trp), cytoplasmic + 15 tRNA(Met), cytoplasmic + 15 tRNA(Cys), cytoplasmic + 13 tRNA(His), cytoplasmic + 17 tRNA(Tyr), cytoplasmic + 30 tRNA(Ala), cytoplasmic + 24 tRNA(Asn), cytoplasmic + 32 tRNA(Gln), cytoplasmic + 16 tRNA(Gly), cytoplasmic + 30 tRNA(Lys), cytoplasmic + 17 tRNA(Phe), cytoplasmic + 17 tRNA(Pro), cytoplasmic + 32 tRNA(Ser), cytoplasmic + 30 tRNA(Thr), cytoplasmic + 36 tRNA(Asp), cytoplasmic + 29 s_1583 + 42 s_1591 + KLMA 40432 peptide  (cytoplasm)

17002. r_KLMA_40435_peptide_translation
   537 ATP + 1074 H2O + 537 GTP + 18 Val-tRNA(Val) + 14 Ile-tRNA(Ile) + 25 Leu-tRNA(Leu) + Trp-tRNA(Trp) + 7 Met-tRNA(Met) + 2 Cys-tRNA(Cys) + 5 His-tRNA(His) + 9 Tyr-tRNA(Tyr) + 24 Ala-tRNA(Ala) + 7 Asn-tRNA(Asn) + 11 Gln-tRNA(Gln) + 22 Gly-tRNA(Gly) + 14 Lys-tRNA(Lys) + 8 Phe-tRNA(Phe) + 3 Pro-tRNA(Pro) + 25 Ser-tRNA(Ser) + 15 Thr-tRNA(Thr) + 11 Asp-tRNA(Asp) + 11 s_0428 + 36 s_0748 → 1074 H+ + 537 ADP + 1074 phosphate + 537 GDP + 18 tRNA(Val), cytoplasmic + 14 tRNA(Ile), cytoplasmic + 25 tRNA(Leu), cytoplasmic + tRNA(Trp), cytoplasmic + 7 tRNA(Met), cytoplasmic + 2 tRNA(Cys), cytoplasmic + 5 tRNA(His), cytoplasmic + 9 tRNA(Tyr), cytoplasmic + 24 tRNA(Ala), cytoplasmic + 7 tRNA(Asn), cytoplasmic + 11 tRNA(Gln), cytoplasmic + 22 tRNA(Gly), cytoplasmic + 14 tRNA(Lys), cytoplasmic + 8 tRNA(Phe), cytoplasmic + 3 tRNA(Pro), cytoplasmic + 25 tRNA(Ser), cytoplasmic + 15 tRNA(Thr), cytoplasmic + 11 tRNA(Asp), cytoplasmic + 11 s_1583 + 36 s_1591 + KLMA 40435 peptide  (cytoplasm)

17003. r_KLMA_40443_peptide_translation
   409 ATP + 818 H2O + 409 GTP + 15 Val-tRNA(Val) + 7 Ile-tRNA(Ile) + 29 Leu-tRNA(Leu) + Trp-tRNA(Trp) + 2 Met-tRNA(Met) + Cys-tRNA(Cys) + 3 His-tRNA(His) + 5 Tyr-tRNA(Tyr) + 18 Ala-tRNA(Ala) + 9 Asn-tRNA(Asn) + 8 Gln-tRNA(Gln) + 7 Gly-tRNA(Gly) + 22 Lys-tRNA(Lys) + 15 Phe-tRNA(Phe) + 10 Pro-tRNA(Pro) + 9 Ser-tRNA(Ser) + 9 Thr-tRNA(Thr) + 7 Asp-tRNA(Asp) + 14 s_0428 + 13 s_0748 → 818 H+ + 409 ADP + 818 phosphate + 409 GDP + 15 tRNA(Val), cytoplasmic + 7 tRNA(Ile), cytoplasmic + 29 tRNA(Leu), cytoplasmic + tRNA(Trp), cytoplasmic + 2 tRNA(Met), cytoplasmic + tRNA(Cys), cytoplasmic + 3 tRNA(His), cytoplasmic + 5 tRNA(Tyr), cytoplasmic + 18 tRNA(Ala), cytoplasmic + 9 tRNA(Asn), cytoplasmic + 8 tRNA(Gln), cytoplasmic + 7 tRNA(Gly), cytoplasmic + 22 tRNA(Lys), cytoplasmic + 15 tRNA(Phe), cytoplasmic + 10 tRNA(Pro), cytoplasmic + 9 tRNA(Ser), cytoplasmic + 9 tRNA(Thr), cytoplasmic + 7 tRNA(Asp), cytoplasmic + 14 s_1583 + 13 s_1591 + KLMA 40443 peptide  (cytoplasm)

17004. r_KLMA_40444_peptide_translation
   837 ATP + 1674 H2O + 837 GTP + 26 Val-tRNA(Val) + 18 Ile-tRNA(Ile) + 27 Leu-tRNA(Leu) + Trp-tRNA(Trp) + 5 Met-tRNA(Met) + Cys-tRNA(Cys) + His-tRNA(His) + 11 Tyr-tRNA(Tyr) + 26 Ala-tRNA(Ala) + 11 Asn-tRNA(Asn) + 10 Gln-tRNA(Gln) + 24 Gly-tRNA(Gly) + 52 Lys-tRNA(Lys) + 11 Phe-tRNA(Phe) + 26 Pro-tRNA(Pro) + 23 Ser-tRNA(Ser) + 19 Thr-tRNA(Thr) + 43 Asp-tRNA(Asp) + 10 s_0428 + 73 s_0748 → 1674 H+ + 837 ADP + 1674 phosphate + 837 GDP + 26 tRNA(Val), cytoplasmic + 18 tRNA(Ile), cytoplasmic + 27 tRNA(Leu), cytoplasmic + tRNA(Trp), cytoplasmic + 5 tRNA(Met), cytoplasmic + tRNA(Cys), cytoplasmic + tRNA(His), cytoplasmic + 11 tRNA(Tyr), cytoplasmic + 26 tRNA(Ala), cytoplasmic + 11 tRNA(Asn), cytoplasmic + 10 tRNA(Gln), cytoplasmic + 24 tRNA(Gly), cytoplasmic + 52 tRNA(Lys), cytoplasmic + 11 tRNA(Phe), cytoplasmic + 26 tRNA(Pro), cytoplasmic + 23 tRNA(Ser), cytoplasmic + 19 tRNA(Thr), cytoplasmic + 43 tRNA(Asp), cytoplasmic + 10 s_1583 + 73 s_1591 + KLMA 40444 peptide  (cytoplasm)

17005. r_KLMA_40452_peptide_translation
   231 ATP + 462 H2O + 231 GTP + 13 Val-tRNA(Val) + 5 Ile-tRNA(Ile) + 9 Leu-tRNA(Leu) + Trp-tRNA(Trp) + 4 Met-tRNA(Met) + 3 His-tRNA(His) + 2 Tyr-tRNA(Tyr) + 8 Ala-tRNA(Ala) + 4 Asn-tRNA(Asn) + 2 Gln-tRNA(Gln) + 6 Gly-tRNA(Gly) + 14 Lys-tRNA(Lys) + 4 Phe-tRNA(Phe) + 5 Pro-tRNA(Pro) + 4 Ser-tRNA(Ser) + 4 Thr-tRNA(Thr) + 7 Asp-tRNA(Asp) + 11 s_0428 + 9 s_0748 → 462 H+ + 231 ADP + 462 phosphate + 231 GDP + 13 tRNA(Val), cytoplasmic + 5 tRNA(Ile), cytoplasmic + 9 tRNA(Leu), cytoplasmic + tRNA(Trp), cytoplasmic + 4 tRNA(Met), cytoplasmic + 3 tRNA(His), cytoplasmic + 2 tRNA(Tyr), cytoplasmic + 8 tRNA(Ala), cytoplasmic + 4 tRNA(Asn), cytoplasmic + 2 tRNA(Gln), cytoplasmic + 6 tRNA(Gly), cytoplasmic + 14 tRNA(Lys), cytoplasmic + 4 tRNA(Phe), cytoplasmic + 5 tRNA(Pro), cytoplasmic + 4 tRNA(Ser), cytoplasmic + 4 tRNA(Thr), cytoplasmic + 7 tRNA(Asp), cytoplasmic + 11 s_1583 + 9 s_1591 + KLMA 40452 peptide  (cytoplasm)

17006. r_KLMA_40465_peptide_translation
   1559 ATP + 3118 H2O + 1559 GTP + 51 Val-tRNA(Val) + 60 Ile-tRNA(Ile) + 80 Leu-tRNA(Leu) + Trp-tRNA(Trp) + 18 Met-tRNA(Met) + 11 Cys-tRNA(Cys) + 9 His-tRNA(His) + 14 Tyr-tRNA(Tyr) + 60 Ala-tRNA(Ala) + 31 Asn-tRNA(Asn) + 18 Gln-tRNA(Gln) + 52 Gly-tRNA(Gly) + 53 Lys-tRNA(Lys) + 23 Phe-tRNA(Phe) + 42 Pro-tRNA(Pro) + 70 Ser-tRNA(Ser) + 40 Thr-tRNA(Thr) + 49 Asp-tRNA(Asp) + 38 s_0428 + 59 s_0748 → 3118 H+ + 1559 ADP + 3118 phosphate + 1559 GDP + 51 tRNA(Val), cytoplasmic + 60 tRNA(Ile), cytoplasmic + 80 tRNA(Leu), cytoplasmic + tRNA(Trp), cytoplasmic + 18 tRNA(Met), cytoplasmic + 11 tRNA(Cys), cytoplasmic + 9 tRNA(His), cytoplasmic + 14 tRNA(Tyr), cytoplasmic + 60 tRNA(Ala), cytoplasmic + 31 tRNA(Asn), cytoplasmic + 18 tRNA(Gln), cytoplasmic + 52 tRNA(Gly), cytoplasmic + 53 tRNA(Lys), cytoplasmic + 23 tRNA(Phe), cytoplasmic + 42 tRNA(Pro), cytoplasmic + 70 tRNA(Ser), cytoplasmic + 40 tRNA(Thr), cytoplasmic + 49 tRNA(Asp), cytoplasmic + 38 s_1583 + 59 s_1591 + KLMA 40465 peptide  (cytoplasm)

17007. r_KLMA_40482_peptide_translation
   525 ATP + 1050 H2O + 525 GTP + 24 Val-tRNA(Val) + 15 Ile-tRNA(Ile) + 25 Leu-tRNA(Leu) + 2 Trp-tRNA(Trp) + 4 Met-tRNA(Met) + Cys-tRNA(Cys) + 11 His-tRNA(His) + 7 Tyr-tRNA(Tyr) + 14 Ala-tRNA(Ala) + 10 Asn-tRNA(Asn) + 3 Gln-tRNA(Gln) + 24 Gly-tRNA(Gly) + 24 Lys-tRNA(Lys) + 10 Phe-tRNA(Phe) + 13 Pro-tRNA(Pro) + 7 Ser-tRNA(Ser) + 16 Thr-tRNA(Thr) + 16 Asp-tRNA(Asp) + 25 s_0428 + 11 s_0748 → 1050 H+ + 525 ADP + 1050 phosphate + 525 GDP + 24 tRNA(Val), cytoplasmic + 15 tRNA(Ile), cytoplasmic + 25 tRNA(Leu), cytoplasmic + 2 tRNA(Trp), cytoplasmic + 4 tRNA(Met), cytoplasmic + tRNA(Cys), cytoplasmic + 11 tRNA(His), cytoplasmic + 7 tRNA(Tyr), cytoplasmic + 14 tRNA(Ala), cytoplasmic + 10 tRNA(Asn), cytoplasmic + 3 tRNA(Gln), cytoplasmic + 24 tRNA(Gly), cytoplasmic + 24 tRNA(Lys), cytoplasmic + 10 tRNA(Phe), cytoplasmic + 13 tRNA(Pro), cytoplasmic + 7 tRNA(Ser), cytoplasmic + 16 tRNA(Thr), cytoplasmic + 16 tRNA(Asp), cytoplasmic + 25 s_1583 + 11 s_1591 + KLMA 40482 peptide  (cytoplasm)